AGORA2 Shigella sonnei Ss046: Glutamate metabolism
Organism: Shigella sonnei Ss046
12 reactions and 19 genes.

1. glutamate racemase, EC 5.1.1.3
   D-Glutamate <-> L-glutamate  (cytosol)
   Genes: 300269.12.4914.peg

2. 4-aminobutyrate transaminase, EC 2.6.1.19
   4-Aminobutanoate + 2-Oxoglutarate <-> L-glutamate + Succinic semialdehyde  (cytosol)
   Genes: g.720.peg.1825 or g.720.peg.2579 or g.720.peg.1737

3. L-Alanine Transaminase, EC 2.6.1.2
   2-Oxoglutarate + L-alanine <-> L-glutamate + Pyruvate  (cytosol)
   Genes: 300269.12.2825.peg

4. Glutamine Synthetase, EC 6.3.1.2
   ATP + L-glutamate + Ammonium -> ADP + L-glutamine + H+ + phosphate  (cytosol)
   Genes: 300269.12.4798_18.peg

5. glutaminase, EC 1.4.1.13, 1.4.7.1, 3.5.1.2, 3.5.1.38, 4.3.3.6, 6.3.4.2, 6.3.5.2, 6.3.5.4, 6.3.5.5
   L-glutamine + H2O -> L-glutamate + Ammonium  (cytosol)
   Genes: 300269.12.1913.peg or 300269.12.543.peg

6. Glutamate Decarboxylase, EC 4.1.1.15
   L-glutamate + H+ -> 4-Aminobutanoate + CO2  (cytosol)
   Genes: g.720.peg.1438 or g.720.peg.3543

7. glutamate dehydrogenase (NADP), EC 1.4.1.4
   L-glutamate + H2O + NADP+ <-> 2-Oxoglutarate + H+ + NADPH + Ammonium  (cytosol)
   Genes: 300269.12.1663_8.peg

8. L-Glutamate:NADP+ oxidoreductase (transaminating), EC 1.4.1.13
   2 L-glutamate + NADP+ <-> 2-Oxoglutarate + L-glutamine + H+ + NADPH  (cytosol)
   Genes: g.720.peg.3858 and g.720.peg.3620

9. glutamate synthase (NADH2), EC 1.4.1.13
   2-Oxoglutarate + L-glutamine + H+ + NADH -> 2 L-glutamate + NAD+  (cytosol)
   Genes: 300269.12.3988_1.peg or 300269.12.3989_2.peg

10. glutamate synthase (NADPH), EC 1.4.1.13
   2-Oxoglutarate + L-glutamine + H+ + NADPH -> 2 L-glutamate + NADP+  (cytosol)
   Genes: 300269.11.peg.2950 or 300269.11.peg.3862 or 300269.11.peg.3863

11. 1-pyrroline-5-carboxylate dehydrogenase, EC 1.5.1.12
   1-Pyrroline-5-carboxylate + 2 H2O + NAD+ -> L-glutamate + H+ + NADH  (cytosol)
   Genes: g.720.peg.37

12. 1-pyrroline-5-carboxylate dehydrogenase, EC 1.5.1.12
   L-Glutamate 5-semialdehyde + H2O + NAD+ -> L-glutamate + 2 H+ + NADH  (cytosol)
   Genes: g.720.peg.37

Genes: g.720.peg.1825, g.720.peg.2579, g.720.peg.1737, 300269.12.2825.peg, 300269.12.4798_18.peg, g.720.peg.1438, g.720.peg.3543, 300269.12.1663_8.peg, 300269.12.1913.peg, 300269.12.543.peg, g.720.peg.3858, g.720.peg.3620, 300269.12.4914.peg, 300269.12.3988_1.peg, 300269.12.3989_2.peg, 300269.11.peg.2950, 300269.11.peg.3862, 300269.11.peg.3863, g.720.peg.37